One subsystem of unknown_taxon_SEED_model (freiburgermsu/CommScores), a genome-scale metabolic model of an organism or community that the file does not name: 10 reactions and 21 genes.
The model file names no subsystems; reactions are grouped by the subsystem or pathway that their identifiers have in BiGG, VMH, KEGG or MetaCyc, so a group may be only a fragment of its pathway.

- S-Adenosyl-L-methionine + Malonyl-acyl-carrierprotein- <-> S-Adenosyl-homocysteine + Malonyl-acp-methyl-ester in the cytosol. rxn41452_c0 (EC 2.1.1.197), encoded by PAr_S19_assembly.RAST.CDS.5820 or PAr_S19_assembly.RAST.CDS.5820_mRNA.
- Malonyl-acyl-carrierprotein- + Malonyl-acp-methyl-ester <-> CO2 + ACP + 3-Ketoglutaryl-ACP-methyl-ester in the cytosol. 3 oxo glutaryl acp methyl ester synthase, encoded by (PAr_S19_assembly.RAST.CDS.2733 or PAr_S19_assembly.RAST.CDS.2733_mRNA) or PAr_S19_assembly.RAST.CDS.4145 or (PAr_S19_assembly.RAST.CDS.3315 or PAr_S19_assembly.RAST.CDS.3315_mRNA or PAr_S19_assembly.RAST.CDS.3419 or PAr_S19_assembly.RAST.CDS.3419_mRNA) or PAr_S19_assembly.RAST.CDS.4148 or PAr_S19_assembly.RAST.CDS.4163.
- NADPH + H+ + 3-Ketoglutaryl-ACP-methyl-ester <-> NADP + 3-Hydroxyglutaryl-ACP-methyl-ester in the cytosol. 3-oxo-glutaryl-[acp] methyl ester reductase (EC 1.1.1.100), encoded by PAr_S19_assembly.RAST.CDS.3313 or PAr_S19_assembly.RAST.CDS.4146.
- 3-Hydroxyglutaryl-ACP-methyl-ester -> H2O + Enoylglutaryl-ACP-methyl-esters in the cytosol. RXN-11477 (EC 4.2.1.59), encoded by PAr_S19_assembly.RAST.CDS.667 or PAr_S19_assembly.RAST.CDS.667_mRNA.
- NADPH + H+ + Enoylglutaryl-ACP-methyl-esters <-> NADP + Glutaryl-ACP-methyl-esters in the cytosol. RXN-11478 (EC 1.3.1.10), encoded by PAr_S19_assembly.RAST.CDS.5404 or PAr_S19_assembly.RAST.CDS.5404_mRNA.
- Malonyl-acyl-carrierprotein- + Glutaryl-ACP-methyl-esters -> CO2 + ACP + 3-Ketopimeloyl-ACP-methyl-esters in the cytosol. RXN-11479 (EC 2.3.1.41), encoded by (PAr_S19_assembly.RAST.CDS.2733 or PAr_S19_assembly.RAST.CDS.2733_mRNA) and PAr_S19_assembly.RAST.CDS.4148 and PAr_S19_assembly.RAST.CDS.4145 and PAr_S19_assembly.RAST.CDS.4163.
- NADPH + H+ + 3-Ketopimeloyl-ACP-methyl-esters <-> NADP + 3-hydroxypimeloyl-ACP-methyl-esters in the cytosol. 3-oxo-pimeloyl-[acp] methyl ester reductase (EC 1.1.1.100), encoded by (PAr_S19_assembly.RAST.CDS.234 or PAr_S19_assembly.RAST.CDS.234_mRNA) or PAr_S19_assembly.RAST.CDS.3313 or PAr_S19_assembly.RAST.CDS.4146.
- 3-hydroxypimeloyl-ACP-methyl-esters -> H2O + Enoylpimeloyl-ACP-methyl-esters in the cytosol. RXN-11481 (EC 4.2.1.59), encoded by PAr_S19_assembly.RAST.CDS.667 or PAr_S19_assembly.RAST.CDS.667_mRNA.
- NADPH + H+ + Enoylpimeloyl-ACP-methyl-esters <-> NADP + O-[S-(6-methoxycarbonylhexanoyl)pantetheine-4'-phosphoryl]-L-serine(1-) residue in the cytosol. RXN-11482 (EC 1.3.1.10), encoded by PAr_S19_assembly.RAST.CDS.5404 or PAr_S19_assembly.RAST.CDS.5404_mRNA.
- 2 S-Adenosyl-L-methionine + L-Cysteine + Dethiobiotin -> L-Alanine + 2 L-Methionine + BIOT + 2 5'-Deoxyadenosine in the cytosol. biotin synthase (EC 2.8.1.6), encoded by PAr_S19_assembly.RAST.CDS.5817 or PAr_S19_assembly.RAST.CDS.5817_mRNA.

Genes: PAr_S19_assembly.RAST.CDS.3313, PAr_S19_assembly.RAST.CDS.4146, PAr_S19_assembly.RAST.CDS.2733, PAr_S19_assembly.RAST.CDS.2733_mRNA, PAr_S19_assembly.RAST.CDS.4145, PAr_S19_assembly.RAST.CDS.3315, PAr_S19_assembly.RAST.CDS.3315_mRNA, PAr_S19_assembly.RAST.CDS.3419, PAr_S19_assembly.RAST.CDS.3419_mRNA, PAr_S19_assembly.RAST.CDS.4148, PAr_S19_assembly.RAST.CDS.4163, PAr_S19_assembly.RAST.CDS.234, PAr_S19_assembly.RAST.CDS.234_mRNA, PAr_S19_assembly.RAST.CDS.667, PAr_S19_assembly.RAST.CDS.667_mRNA, PAr_S19_assembly.RAST.CDS.5820, PAr_S19_assembly.RAST.CDS.5820_mRNA, PAr_S19_assembly.RAST.CDS.5404, PAr_S19_assembly.RAST.CDS.5404_mRNA, PAr_S19_assembly.RAST.CDS.5817, PAr_S19_assembly.RAST.CDS.5817_mRNA

Subsystem: biotin biosynthesis I